Reactions with no subsystem in Agrobacterium fabrum str. C58 (part 2 of 5)
Subsystem of Agrobacterium tumefaciens str. C58 SEED model (migp11/consistency-analysis), a genome-scale metabolic model of Agrobacterium fabrum str. C58. It holds 647 reactions and 504 genes.

135. glycerol-3-phosphate dehydrogenase (demethylmenaquinone-8) (rxn08558), EC 1.1.99.5
   L-Glycerol 1-phosphate + 2-Demethylmenaquinone 8 → Glycerone-phosphate + 2-Demethylmenaquinol 8  (cytosol)
   Genes: (peg.3213) or (peg.4085)

136. fumarate reductase (rxn08528), EC 1.3.99.1
   Fumarate + 2-Demethylmenaquinol 8 ⇌ Succinate + 2-Demethylmenaquinone 8  (cytosol)
   Genes: peg.1804 and peg.1805 and peg.1806 and peg.1875

137. fumarate reductase (rxn08527), EC 1.3.99.1
   Fumarate + Menaquinol 8 ⇌ Succinate + Menaquinone 8  (cytosol)
   Genes: peg.1804 and peg.1805 and peg.1806 and peg.1875

138. succinate transporter in/out via proton symport (rxn05654), EC 2.A.56.-.-
   Succinate [extracellular] + H+ [extracellular] ⇌ Succinate [cytosol] + H+ [cytosol]
   Genes: (peg.2033) or (peg.3047) or (peg.3074) or (peg.3360) or (peg.3398) or (peg.4589)

139. Succinate-semialdehyde:NADP+ oxidoreductase (rxn00509), EC 1.2.1.16
   H2O + NADP + 4-Oxobutanoate ⇌ NADPH + Succinate + 2 H+  (cytosol)
   Genes: (peg.3684) or (peg.3821) or (peg.4525) or (peg.5076)

140. succinate dehydrogenase (irreversible) (rxn09272), EC 1.3.99.1
   Succinate + Ubiquinone-8 ⇌ Fumarate + Ubiquinol-8  (cytosol)
   Genes: peg.1804 and peg.1805 and peg.1806 and peg.1875

141. fumarate transport in/out via proton symport (rxn05561), EC 2.A.56.-.-
   H+ [extracellular] + Fumarate [extracellular] ⇌ H+ [cytosol] + Fumarate [cytosol]
   Genes: (peg.2033) or (peg.3047) or (peg.3074) or (peg.3360) or (peg.3398) or (peg.4589)

142. NADH dehydrogenase (menaquinone-8 & 0 protons) (rxn08971), EC 1.6.5.3
   NADH + H+ + Menaquinone 8 → NAD + Menaquinol 8  (cytosol)
   Genes: peg.379

143. cytochrome oxidase bd (menaquinol-8: 2 protons) (rxn10806)
   0.5 O2 [cytosol] + 2 H+ [cytosol] + Menaquinol 8 [cytosol] → H2O [cytosol] + 2 H+ [extracellular] + Menaquinone 8 [cytosol]
   Genes: (peg.1875) or (peg.3555 and peg.3556) or (peg.906 and peg.907) or (peg.908) or (peg.909) or (peg.94 and peg.95)

144. Nitrate reductase (Menaquinol-8) (rxn10121)
   2 H+ [cytosol] + Nitrate [cytosol] + Menaquinol 8 [cytosol] ⇌ H2O [cytosol] + 2 H+ [extracellular] + Nitrite [cytosol] + Menaquinone 8 [cytosol]
   Genes: (peg.3216) or (peg.3218) or (peg.4100)

145. Reduced azurin:oxygen oxidoreductase (rxn05890), EC 1.7.2.1
   H2O + NO + Oxidized azurin ⇌ 2 H+ + Nitrite + Reduced azurin  (cytosol)
   Genes: peg.4033

146. ammonium-hydroxide:NAD(P)+ oxidoreductase (rxn00569), EC 1.7.1.4
   3 NADPH + 5 H+ + Nitrite → 2 H2O + 3 NADP + NH3  (cytosol)
   Genes: (peg.1603) or (peg.3217 and peg.3218)

147. ammonium-hydroxide:NADP+ oxidoreductase (rxn00568), EC 1.7.1.4
   3 NADH + 5 H+ + Nitrite → 2 H2O + 3 NAD + NH3  (cytosol)
   Genes: (peg.1603) or (peg.3216 and peg.3217 and peg.3218)

148. Nitrate reductase (Ubiquinol-8) (rxn10120), EC 1.7.99.4
   2 H+ [cytosol] + Nitrate [cytosol] + Ubiquinol-8 [cytosol] ⇌ H2O [cytosol] + 2 H+ [extracellular] + Nitrite [cytosol] + Ubiquinone-8 [cytosol]
   Genes: (peg.3216) or (peg.4100) or (peg.4101 and peg.4102)

149. Malate dehydrogenase (menaquinone 8 as acceptor) (rxn08901), EC 1.1.99.16
   2-Hydroxybutanedioic acid + Menaquinone 8 → Oxaloacetate + Menaquinol 8  (cytosol)
   Genes: peg.1174

150. Malate dehydrogenase (ubiquinone 8 as acceptor) (rxn08900), EC 1.1.99.16
   2-Hydroxybutanedioic acid + Ubiquinone-8 ⇌ Oxaloacetate + Ubiquinol-8  (cytosol)
   Genes: peg.1174

151. L-Lactate dehydrogenase (menaquinone) (rxn08793), EC 1.1.2.3
   L-Lactate + Menaquinone 8 → Pyruvate + Menaquinol 8  (cytosol)
   Genes: (peg.2250) or (peg.3188) or (peg.4857)

152. L-Lactate dehydrogenase (ubiquinone) (rxn08792), EC 1.1.2.3
   L-Lactate + Ubiquinone-8 ⇌ Pyruvate + Ubiquinol-8  (cytosol)
   Genes: (peg.2250) or (peg.3188) or (peg.4857)

153. D-Amino acid dehydrogenase (rxn08291), EC 1.4.99.1
   H2O + FAD + D-Alanine ⇌ NH3 + Pyruvate + FADH2  (cytosol)
   Genes: (peg.2835) or (peg.3393) or (peg.3586) or (peg.958)

154. Glycolate oxidase (rxn08656)
   Glycolate + Menaquinone 8 → Glyoxalate + Menaquinol 8  (cytosol)
   Genes: peg.1029 and peg.1030 and peg.1031

155. aldehyde dehydrogenase (glyoxylate, NAD) (rxn05734)
   H2O + NAD + Glyoxalate ⇌ NADH + 2 H+ + Oxalate  (cytosol)
   Genes: (peg.3304) or (peg.3313) or (peg.3682) or (peg.3815) or (peg.4611) or (peg.4710) or (peg.506) or (peg.80)

156. Glycolate oxidase (rxn08655)
   Glycolate + Ubiquinone-8 ⇌ Glyoxalate + Ubiquinol-8  (cytosol)
   Genes: peg.1029 and peg.1030 and peg.1031

157. glycerol-3-phosphate dehydrogenase (menaquinone-8) (rxn08557), EC 1.1.99.5
   L-Glycerol 1-phosphate + Menaquinone 8 → Glycerone-phosphate + Menaquinol 8  (cytosol)
   Genes: (peg.3213) or (peg.4085)

158. dihydroorotic acid (menaquinone-8) (rxn08336), EC 1.3.3.1
   S-Dihydroorotate + Menaquinone 8 → Orotate + Menaquinol 8  (cytosol)
   Genes: peg.1378

159. Orotidine-5'-phosphate:pyrophosphate phosphoribosyltransferase (rxn01362), EC 2.4.2.10
   PRPP + Orotate → PPi + Orotidylic acid  (cytosol)
   Genes: peg.853

160. Orotidine-5'-phosphate carboxy-lyase (rxn00710), EC 4.1.1.23
   H+ + Orotidylic acid → CO2 + UMP  (cytosol)
   Genes: peg.751

161. UDPMurAc(oyl-L-Ala-D-gamma-Glu-L-Lys-D-Ala-D-Ala):undecaprenyl- (rxn03904), EC 2.7.8.13
   Undecaprenylphosphate + UDP-N-acetylmuramoyl-L-alanyl-D-glutamyl-6-carboxy-L-lysyl-D-alanyl- D-alanine ⇌ UMP + Undecaprenyl-diphospho-N-acetylmuramoyl-L-alanyl-D-glutamyl-meso-2-6-diaminopimeloyl-D-alanyl-D-alanine  (cytosol)
   Genes: peg.465

162. ATP:nucleoside-phosphate phosphotransferase (rxn00119), EC 2.7.4.4
   ATP + UMP ⇌ ADP + UDP  (cytosol)
   Genes: peg.1717

163. UDPMurAc(oyl-L-Ala-D-gamma-Glu-L-Lys-D-Ala-D-Ala):undecaprenyl- (rxn03903), EC 2.7.8.13
   Undecaprenylphosphate + UDPMurAc(oyl-L-Ala-D-gamma-Glu-L-Lys-D-Ala-D-Ala) ⇌ UMP + MurAc(oyl-L-Ala-D-gamma-Glu-L-Lys-D-Ala-D-Ala)-diphospho- undecaprenol  (cytosol)
   Genes: peg.465

164. UDP-N-acetylglucosamine:undecaprenylphosphate N-acetylglucosamine -1-phosphate transferase (rxn08040), EC 2.7.8.33
   UDP-N-acetylglucosamine + Undecaprenylphosphate ⇌ UMP + Undecaprenyl diphospho N-acetyl-glucosamine  (cytosol)
   Genes: peg.4574

165. UDP-N-acetylglucosamine-N-acetylmuramyl-(pentapeptide)pyrophosphoryl-undecaprenol N-acetylglucosamine transferase (rxn03933), EC 2.4.1.227
   UDP-N-acetylglucosamine + MurAc(oyl-L-Ala-D-gamma-Glu-L-Lys-D-Ala-D-Ala)-diphospho- undecaprenol ⇌ UDP + Undecaprenyl-diphospho-N-acetylmuramoyl-(N-acetylglucosamine)-L-alanyl-gamma-D-glutamyl-L-lysyl-D-alanyl-D-alanine  (cytosol)
   Genes: peg.462

166. Undecaprenyl-diphospho-N-acetylmuramoyl-(N-acetylglucosamine)- (rxn03407), EC 6.3.1.2
   ATP + NH3 + Undecaprenyl-diphospho-N-acetylmuramoyl-(N-acetylglucosamine)-L-alanyl-gamma-D-glutamyl-L-lysyl-D-alanyl-D-alanine → ADP + Phosphate + H+ + Undecaprenyl-diphospho-N-acetylmuramoyl-(N-acetylglucosamine)-L-alanyl-D-isoglutaminyl-L-lysyl-D-alanyl-D-alanine  (cytosol)
   Genes: (peg.132) or (peg.3804)

167. UDP-N-acetylglucosamine-N-acetylmuramyl-(pentapeptide)pyrophosphoryl-undecaprenol N-acetylglucosamine transferase (rxn03408), EC 2.4.1.227
   UDP-N-acetylglucosamine + Undecaprenyl-diphospho-N-acetylmuramoyl-L-alanyl-D-glutamyl-meso-2-6-diaminopimeloyl-D-alanyl-D-alanine ⇌ UDP + Undecaprenyl-diphospho-N-acetylmuramoyl--N-acetylglucosamine-L-ala-D-glu-meso-2-6-diaminopimeloyl-D-ala-D-ala  (cytosol)
   Genes: peg.462

168. Undecaprenyl-diphospho-N-acetylmuramoyl-(N-acetylglucosamine)- (rxn03409), EC 6.3.1.2
   ATP + NH3 + Undecaprenyl-diphospho-N-acetylmuramoyl--N-acetylglucosamine-L-ala-D-glu-meso-2-6-diaminopimeloyl-D-ala-D-ala → ADP + Phosphate + H+ + Undecaprenyl-diphospho-N-acetylmuramoyl-(N-acetylglucosamine)-L-alanyl-D-glutaminyl-meso-2,6-diaminopimeloyl-D-alanyl-D-alanine  (cytosol)
   Genes: (peg.132) or (peg.3804)

169. NADH dehydrogenase (demethylmenaquinone-8 & 0 protons) (rxn08976), EC 1.6.5.3
   NADH + H+ + 2-Demethylmenaquinone 8 → NAD + 2-Demethylmenaquinol 8  (cytosol)
   Genes: peg.379

170. Glycolate oxidase (rxn08657)
   Glycolate + 2-Demethylmenaquinone 8 → Glyoxalate + 2-Demethylmenaquinol 8  (cytosol)
   Genes: peg.1029 and peg.1030 and peg.1031

171. S-adenosylmethione:2-demethylmenaquinone methyltransferase (rxn10094)
   S-Adenosyl-L-methionine + 2-Demethylmenaquinone 8 → S-Adenosyl-homocysteine + H+ + Menaquinone 8  (cytosol)
   Genes: peg.772

172. Methyltransferase (rxn11944), EC 2.1.1.-
   S-Adenosyl-homocysteine + H+ + 5-Methyltetrahydropteroyltri-L-glutamate ⇌ S-Adenosyl-L-methionine + Tetrahydropteroyltri-L-glutamate  (cytosol)
   Genes: peg.3111

173. Biotin synthase (rxn08180), EC 2.8.1.6
   S-Adenosyl-L-methionine + S + Dethiobiotin → 2-Amino-4-(methylthio)butyric acid + H+ + BIOT + 5'-Deoxyadenosine  (cytosol)
   Genes: peg.3415

174. aminopeptidase (rxn12636)
   H2O + H+ + met-L-ala-L ⇌ L-Alanine + 2-Amino-4-(methylthio)butyric acid  (cytosol)
   Genes: (peg.1574) or (peg.2238) or (peg.2346) or (peg.2655) or (peg.2829) or (peg.980)

175. aminopeptidase (rxn12644)
   H2O + ala-L-Thr-L ⇌ L-Alanine + L-Threonine  (cytosol)
   Genes: (peg.1574) or (peg.2238) or (peg.2346) or (peg.2655) or (peg.2829) or (peg.980)

176. aminopeptidase (rxn12642), EC 3.4.13.18
   H2O + Ala-His ⇌ L-Alanine + L-Histidine  (cytosol)
   Genes: (peg.1574) or (peg.2238) or (peg.2346) or (peg.2655) or (peg.2829) or (peg.980)

177. aminopeptidase (rxn12639), EC 3.4.13.18
   H2O + Ala-Gln ⇌ L-Alanine + L-Glutamine  (cytosol)
   Genes: (peg.1574) or (peg.2238) or (peg.2346) or (peg.2655) or (peg.2829) or (peg.980)

178. aminopeptidase (rxn12640)
   H2O + ala-L-glu-L ⇌ DL-Glutaminic acid + L-Alanine  (cytosol)
   Genes: (peg.1574) or (peg.2238) or (peg.2346) or (peg.2655) or (peg.2829) or (peg.980)

179. aminopeptidase (rxn12634)
   H2O + gly-glu-L ⇌ DL-Glutaminic acid + Glycine  (cytosol)
   Genes: (peg.1574) or (peg.2238) or (peg.2346) or (peg.2655) or (peg.2829) or (peg.980)

180. 4-Aminobutanoate:2-oxoglutarate aminotransferase (rxn01204), EC 2.6.1.19
   2-Oxoglutarate + GABA ⇌ DL-Glutaminic acid + 4-Oxobutanoate  (cytosol)
   Genes: peg.4524

181. glutathione hydralase (periplasmic) (rxn00350), EC 2.3.2.2
   H2O + GSH ⇌ DL-Glutaminic acid + Cys-Gly  (cytosol)
   Genes: (peg.4485) or (peg.5150)

182. (5-Glutamyl)-peptide:amino-acid 5-glutamyltransferase (rxn02791), EC 2.3.2.2
   DL-Glutaminic acid + L-3-Cyanoalanine ⇌ H2O + gamma-Glutamyl-beta-cyanoalanine  (cytosol)
   Genes: (peg.4485) or (peg.5150)

183. (5-Glutamyl)-peptide:amino-acid 5-glutamyltransferase (rxn02792), EC 2.3.2.2
   DL-Glutaminic acid + H+ + L-3-Cyanoalanine → H2O + CO2 + gamma-Glutamyl-3-aminopropiononitrile  (cytosol)
   Genes: (peg.4485) or (peg.5150)

184. 4-Hydroxy-L-glutamate:2-oxoglutarate aminotransferase (rxn02339), EC 2.6.1.23
   2-Oxoglutarate + 4-Hydroxy-L-glutamate ⇌ DL-Glutaminic acid + 4-Hydroxy-2-oxoglutarate  (cytosol)
   Genes: (peg.1442) or (peg.2638) or (peg.3852) or (peg.52)

185. 10-Formyltetrahydrofolate:L-glutamate ligase (ADP-forming) (rxn01210), EC 6.3.2.12
   ATP + DL-Glutaminic acid + 10-Formyltetrahydrofolate → ADP + Phosphate + H+ + 10-Formyl-THF-L-glutamate  (cytosol)
   Genes: peg.621

186. N-Succinyl-L-2,6-diaminoheptanedioate:2-ocoglytarate (rxn03087), EC 2.6.1.17
   2-Oxoglutarate + N-Succinyl-L-2,6-diaminopimelate ⇌ DL-Glutaminic acid + N-Succinyl-L-2-amino-6-oxopimelate  (cytosol)
   Genes: GAPFILLING

187. membrane alanyl aminopeptidase (rxn00650), EC 3.4.11.2
   H2O + Cys-Gly ⇌ Glycine + L-Cysteine  (cytosol)
   Genes: (peg.1574) or (peg.2238) or (peg.2346) or (peg.2655) or (peg.2829) or (peg.980)

188. Gly-Phe aminopeptidase (rxn12846), EC 3.4.11.2
   H2O + Gly-Phe ⇌ Glycine + L-Phenylalanine  (cytosol)
   Genes: (peg.1574) or (peg.2238) or (peg.2346) or (peg.2655) or (peg.2829) or (peg.980)

189. aminopeptidase (rxn12637), EC 3.4.13.18
   H2O + gly-asp-L ⇌ Glycine + L-Aspartate  (cytosol)
   Genes: (peg.1574) or (peg.2238) or (peg.2346) or (peg.2655) or (peg.2829) or (peg.980)

190. Gly-Cys aminopeptidase (rxn12844), EC 3.4.11.2
   H2O + Gly-Cys ⇌ Glycine + L-Cysteine  (cytosol)
   Genes: (peg.1574) or (peg.2238) or (peg.2346) or (peg.2655) or (peg.2829) or (peg.980)

191. aminopeptidase (rxn12645)
   H2O + gly-asn-L ⇌ Glycine + L-Asparagine  (cytosol)
   Genes: (peg.1574) or (peg.2238) or (peg.2346) or (peg.2655) or (peg.2829) or (peg.980)

192. Gly-Try aminopeptidase (rxn12847), EC 3.4.11.2
   H2O + Gly-Tyr ⇌ Glycine + DL-Tyrosine_C9H11NO3  (cytosol)
   Genes: (peg.1574) or (peg.2238) or (peg.2346) or (peg.2655) or (peg.2829) or (peg.980)

193. aldehyde dehydrogenase (aminoacetaldehyde, NAD) (rxn05735)
   H2O + NAD + Aminoacetaldehyde ⇌ NADH + Glycine + 2 H+  (cytosol)
   Genes: (peg.3304) or (peg.3313) or (peg.3682) or (peg.3815) or (peg.4611) or (peg.4710) or (peg.506) or (peg.80)

194. Gly-Leu aminopeptidase (rxn12845), EC 3.4.11.2
   H2O + Gly-Leu ⇌ Glycine + L-Leucine  (cytosol)
   Genes: (peg.1574) or (peg.2238) or (peg.2346) or (peg.2655) or (peg.2829) or (peg.980)

195. aminopeptidase (rxn12635), EC 3.4.13.18
   H2O + Gly-Met ⇌ Glycine + 2-Amino-4-(methylthio)butyric acid  (cytosol)
   Genes: (peg.1574) or (peg.2238) or (peg.2346) or (peg.2655) or (peg.2829) or (peg.980)

196. aminopeptidase (rxn12641), EC 3.4.13.18
   H2O + L-alanylglycine ⇌ Glycine + L-Alanine  (cytosol)
   Genes: (peg.1574) or (peg.2238) or (peg.2346) or (peg.2655) or (peg.2829) or (peg.980)

197. aminopeptidase (rxn12646), EC 3.4.13.18
   H2O + Gly-Gln ⇌ Glycine + L-Glutamine  (cytosol)
   Genes: (peg.1574) or (peg.2238) or (peg.2346) or (peg.2655) or (peg.2829) or (peg.980)

198. Aminoacetic acid:oxygen oxidoreductase (deaminating) (rxn00269), EC 1.4.3.3
   H2O + O2 + Glycine → NH3 + H2O2 + Glyoxalate  (cytosol)
   Genes: (peg.1637) or (peg.2399)

199. Carbon-dioxide:L-glutamine amido-ligase (ADP-forming, (rxn00414), EC 6.3.5.5
   H2O + 2 ATP + L-Glutamine + H2CO3 → 2 ADP + Phosphate + DL-Glutaminic acid + H+ + Carbamoylphosphate  (cytosol)
   Genes: peg.26 and peg.34

200. Carbamoyl-phosphate:L-aspartate carbamoyltransferase (rxn01018), EC 2.1.3.2
   L-Aspartate + Carbamoylphosphate → Phosphate + 2 H+ + N-Carbamoyl-L-aspartate  (cytosol)
   Genes: peg.1641

201. (S)-Dihydroorotate amidohydrolase (rxn01465), EC 3.5.2.3
   H2O + S-Dihydroorotate ⇌ H+ + N-Carbamoyl-L-aspartate  (cytosol)
   Genes: (peg.1640) or (peg.852)

202. rxn05144
   L-Glutamine + Glyceraldehyde3-phosphate + D-Ribulose5-phosphate → 3 H2O + Phosphate + Pyridoxal phosphate + DL-Glutaminic acid + 2 H+  (cytosol)
   Genes: GAPFILLING

203. UDP-N-acetylmuramate:L-alanine ligase (ADP-forming) (rxn02286), EC 6.3.2.8
   ATP + L-Alanine + UDP-MurNAc → ADP + Phosphate + H+ + UDP-N-acetylmuramoyl-L-alanine  (cytosol)
   Genes: peg.461

204. UDP-N-acetylmuramoyl-L-alanine:D-glutamate ligase(ADP-forming) (rxn02008), EC 6.3.2.9
   ATP + D-Glutamate + UDP-N-acetylmuramoyl-L-alanine → ADP + Phosphate + H+ + UDP-N-acetylmuramoyl-L-alanyl-D-glutamate  (cytosol)
   Genes: peg.464

205. aminopeptidase (rxn12643), EC 3.4.13.18
   H2O + Ala-Leu ⇌ L-Alanine + L-Leucine  (cytosol)
   Genes: (peg.1574) or (peg.2238) or (peg.2346) or (peg.2655) or (peg.2829) or (peg.980)

206. aminopeptidase (rxn12633), EC 3.4.13.18
   H2O + ala-L-asp-L ⇌ L-Alanine + L-Aspartate  (cytosol)
   Genes: (peg.1574) or (peg.2238) or (peg.2346) or (peg.2655) or (peg.2829) or (peg.980)

207. L-Aspartic acid:oxygen oxidoreductase (deaminating) (rxn00262), EC 1.4.3.2
   H2O + O2 + L-Aspartate → NH3 + H2O2 + Oxaloacetate  (cytosol)
   Genes: peg.3561

208. L-methionine:oxidized-thioredoxin S-oxidoreductase (rxn06077), EC 1.8.4.13
   H2O + 2-Amino-4-(methylthio)butyric acid + trdox ⇌ L-Methionine S-oxide + trdrd  (cytosol)
   Genes: peg.891

209. 2'-Deoxycytidine diphosphate:oxidized-thioredoxin 2'-oxidoreductase (rxn06076), EC 1.17.4.1
   CDP + trdrd → H2O + dCDP + trdox  (cytosol)
   Genes: peg.522 and peg.523 and peg.524

210. Ribonucleotide reductase: GDP (rxn05233), EC 1.17.4.1
   GDP + trdrd → H2O + dGDP + trdox  (cytosol)
   Genes: peg.522 and peg.523 and peg.524

211. ATP:nucleoside-diphosphate phosphatransferase (rxn01353), EC 2.7.4.6
   ATP + dGDP ⇌ ADP + dGTP  (cytosol)
   Genes: peg.2358

212. Ribonucleotide reductase: ADP (rxn05231), EC 1.17.4.1
   ADP + trdrd → H2O + dADP + trdox  (cytosol)
   Genes: peg.522 and peg.523 and peg.524

213. guanylate kinase (GMP:dATP) (rxn09562), EC 2.7.4.8
   dATP + GMP ⇌ GDP + dADP  (cytosol)
   Genes: (peg.2337) or (peg.935)

214. ATP:nucleoside-diphosphate phosphatransferase (rxn00839), EC 2.7.4.6
   ATP + dADP ⇌ ADP + dATP  (cytosol)
   Genes: peg.2358

215. 2'-Deoxyuridine 5'-diphosphate:oxidized-thioredoxin (rxn06075), EC 1.17.4.1
   UDP + trdrd → H2O + dUDP + trdox  (cytosol)
   Genes: peg.522 and peg.523 and peg.524

216. ATP:dTMP phosphotransferase (rxn01517), EC 2.7.4.4
   ATP + dUMP ⇌ ADP + dUDP  (cytosol)
   Genes: peg.1717

217. hydrogen peroxide reductase (thioredoxin) (rxn09296), EC 1.11.1.-
   H2O2 + trdrd → 2 H2O + trdox  (cytosol)
   Genes: peg.622

218. thiazole phosphate synthesis (rxn09310)
   ATP + DL-Tyrosine_C9H11NO3 + L-Cysteine + 1-deoxy-D-xylulose5-phosphate → H2O + CO2 + PPi + AMP + L-Alanine + 4-Methyl-5--2-phosphoethyl-thiazole + 4-Hydroxy-benzylalcohol  (cytosol)
   Genes: (peg.1635 and peg.1636 and peg.180) or (peg.1635 and peg.1636 and peg.184) or (peg.1635 and peg.1636 and peg.498)

219. L-Cysteine L-homocysteine-lyase (deaminating) (rxn00566), EC 4.4.1.1
   H2O + L-Cysteine → NH3 + Pyruvate + H2S  (cytosol)
   Genes: peg.2626

220. 3-demethylubiquinone-9 3-o-methyltransferase (rxn11946), EC 2.1.1.64
   S-Adenosyl-L-methionine + 2-Octaprenyl-3-methyl-5-hydroxy-6-methoxy-1,4-benzoquinone ⇌ S-Adenosyl-homocysteine + Ubiquinone-8  (cytosol)
   Genes: (peg.242 and peg.3673) or (peg.242 and peg.3902)

221. S-adenosyl-L-methionine:(E)-prop-1-ene-1,2,3-tricarboxylate (rxn04016), EC 2.1.1.144
   S-Adenosyl-L-methionine + trans-Aconitate ⇌ S-Adenosyl-homocysteine + (E)-3-(Methoxycarbonyl)pent-2-enedioate  (cytosol)
   Genes: peg.1237

222. Phosphatidylglycerol synthase (n-C18:1) (rxn09114), EC 2.7.8.5
   L-Glycerol 1-phosphate + CDP-1,2-dioctadec-11-enoylglycerol ⇌ CMP + Phosphatidylglycerophosphate dioctadec-11-enoyl  (cytosol)
   Genes: peg.2364

223. Lysophospholipase L2 (2-acylglycerophosphotidate, n-C12:0) (rxn08817), EC 3.1.1.5
   H2O + 2-dodecanoyl-sn-glycerol 3-phosphate ⇌ H+ + L-Glycerol 1-phosphate + ddca  (cytosol)
   Genes: (peg.3202) or (peg.493)

224. glycerol-3-phosphate acyltransferase (C16:1) (rxn08550), EC 2.3.1.15
   L-Glycerol 1-phosphate + Hexadecenoyl-ACP → ACP + 1-hexadec-9-enoyl-sn-glycerol 3-phosphate  (cytosol)
   Genes: peg.2477 and peg.600

225. 1-hexadec-7-enoyl-sn-glycerol 3-phosphate O-acyltransferase (n-C16:1) (rxn08087), EC 2.3.1.51
   Hexadecenoyl-ACP + 1-hexadec-9-enoyl-sn-glycerol 3-phosphate → ACP + 1,2-dihexadec-9-enoyl-sn-glycerol 3-phosphate  (cytosol)
   Genes: peg.809

226. diacylglycerol kinase (n-C16:1) (rxn08298), EC 2.7.1.107
   ATP + 1,2-Diacyl-sn-glycerol dihexadec-9-enoyl ⇌ ADP + 1,2-dihexadec-9-enoyl-sn-glycerol 3-phosphate  (cytosol)
   Genes: peg.248

227. CDP-diacylglycerol synthetase (n-C16:1) (rxn08310), EC 2.7.7.41
   CTP + 1,2-dihexadec-9-enoyl-sn-glycerol 3-phosphate ⇌ PPi + CDP-1,2-dihexadec-9-enoylglycerol  (cytosol)
   Genes: peg.1720

228. Phosphatidylserine syntase (n-C16:1) (rxn09209), EC 2.7.8.8
   DL-Serine_C3H7NO3 + CDP-1,2-dihexadec-9-enoylglycerol → CMP + H+ + phosphatidylserine dihexadec-9-enoyl  (cytosol)
   Genes: peg.2162

229. Phosphatidylserine decarboxylase (n-C16:1) (rxn09201), EC 4.1.1.65
   2 H+ + phosphatidylserine dihexadec-9-enoyl ⇌ CO2 + phosphatidylethanolamine dihexadec-9enoyl  (cytosol)
   Genes: peg.2163

230. Lysophospholipase L2 (2-acylglycerophosphotidate, n-C16:1) (rxn08821), EC 3.1.1.5
   H2O + 2-hexadec-9-enoyl-sn-glycerol 3-phosphate ⇌ H+ + L-Glycerol 1-phosphate + hexadecenoate  (cytosol)
   Genes: (peg.3202) or (peg.493)

231. Lysophospholipase L1 (2-acylglycerophosphotidate, n-C18:1) (periplasm) (rxn08802), EC 3.1.1.5
   H2O + 1-octadec-11-enoyl-sn-glycerol 3-phosphate ⇌ H+ + L-Glycerol 1-phosphate + octadecenoate  (cytosol)
   Genes: (peg.3202) or (peg.493)

232. glycerol-3-phosphate acyltransferase (C18:1) (rxn08552), EC 2.3.1.15
   L-Glycerol 1-phosphate + Octadecenoyl-ACP → ACP + 1-octadec-11-enoyl-sn-glycerol 3-phosphate  (cytosol)
   Genes: peg.2477 and peg.600

233. 1-octadec-7-enoyl-sn-glycerol 3-phosphate O-acyltransferase (n-C18:1) (rxn08089), EC 2.3.1.51
   Octadecenoyl-ACP + 1-octadec-11-enoyl-sn-glycerol 3-phosphate → ACP + 1,2-dioctadec-11-enoyl-sn-glycerol 3-phosphate  (cytosol)
   Genes: peg.809

234. CDP-diacylglycerol synthetase (n-C18:1) (rxn08312), EC 2.7.7.41
   CTP + 1,2-dioctadec-11-enoyl-sn-glycerol 3-phosphate ⇌ PPi + CDP-1,2-dioctadec-11-enoylglycerol  (cytosol)
   Genes: peg.1720

235. Phosphatidylserine syntase (n-C18:1) (rxn09211), EC 2.7.8.8
   DL-Serine_C3H7NO3 + CDP-1,2-dioctadec-11-enoylglycerol → CMP + H+ + phosphatidylserine dioctadec-11-enoyl  (cytosol)
   Genes: peg.2162

236. Phosphatidylserine decarboxylase (n-C18:1) (rxn09203), EC 4.1.1.65
   2 H+ + phosphatidylserine dioctadec-11-enoyl ⇌ CO2 + phosphatidylethanolamine dioctadec-11-enoyl  (cytosol)
   Genes: peg.2163

237. diacylglycerol kinase (n-C18:1) (rxn08300), EC 2.7.1.107
   ATP + 1,2-Diacyl-sn-glycerol dioctadec-11-enoyl ⇌ ADP + 1,2-dioctadec-11-enoyl-sn-glycerol 3-phosphate  (cytosol)
   Genes: peg.248

238. Lysophospholipase L1 (2-acylglycerophosphoglycerol, n-C18:1) (periplasm) (rxn08816), EC 3.1.1.5
   H2O + 1-Acyl-sn-glycero-3-phosphoglycerol octadec-11-enoyl ⇌ H+ + Glycerophosphoglycerol + octadecenoate  (cytosol)
   Genes: (peg.3202) or (peg.493)

239. Lysophospholipase L1 (2-acylglycerophosphoglycerol, n-C16:1) (periplasm) (rxn08814), EC 3.1.1.5
   H2O + 1-Acyl-sn-glycero-3-phosphoglycerol hexadec-9-enoyl ⇌ H+ + Glycerophosphoglycerol + hexadecenoate  (cytosol)
   Genes: (peg.3202) or (peg.493)

240. Lysophospholipase L2 (2-acylglycerophosphoglycerol, n-C12:0) (rxn08845), EC 3.1.1.5
   H2O + 2-Acyl-sn-glycero-3-phosphoglycerol dodecanoyl ⇌ H+ + ddca + Glycerophosphoglycerol  (cytosol)
   Genes: (peg.3202) or (peg.493)

241. Lysophospholipase L2 (2-acylglycerophosphoethanolamine, n-C12:0) (rxn08838), EC 3.1.1.5
   H2O + 2-Acyl-sn-glycero-3-phosphoethanolamine dodecanoyl ⇌ H+ + Glycerophosphoethanolamine + ddca  (cytosol)
   Genes: (peg.3202) or (peg.493)

242. Lysophospholipase L2 (2-acylglycerophosphoethanolamine, n-C16:0) (rxn08841), EC 3.1.1.5
   H2O + 2-Acyl-sn-glycero-3-phosphoethanolamine (n-C16:0) ⇌ H+ + Palmitate + Glycerophosphoethanolamine  (cytosol)
   Genes: (peg.3202) or (peg.493)

243. Hexadecanoate transport via proton symport (rxn10162)
   H+ [extracellular] + Palmitate [extracellular] ⇌ H+ [cytosol] + Palmitate [cytosol]
   Genes: peg.2764

244. Lysophospholipase L2 (2-acylglycerophosphoglycerol, n-C16:0) (rxn08848), EC 3.1.1.5
   H2O + 2-Acyl-sn-glycero-3-phosphoglycerol hexadecanoyl ⇌ H+ + Palmitate + Glycerophosphoglycerol  (cytosol)
   Genes: (peg.3202) or (peg.493)

245. Lysophospholipase L2 (2-acylglycerophosphoglycerol, n-C16:1) (rxn08849), EC 3.1.1.5
   H2O + 2-Acyl-sn-glycero-3-phosphoglycerol hexadec-9-enoyl ⇌ H+ + Glycerophosphoglycerol + hexadecenoate  (cytosol)
   Genes: (peg.3202) or (peg.493)

246. Lysophospholipase L2 (2-acylglycerophosphoglycerol, n-C14:1) (rxn08847), EC 3.1.1.5
   H2O + 2-Acyl-sn-glycero-3-phosphoglycerol tetradec-7-enoyl ⇌ H+ + Glycerophosphoglycerol + tetradecenoate  (cytosol)
   Genes: (peg.3202) or (peg.493)

247. Lysophospholipase L1 (2-acylglycerophosphoglycerol, n-C14:1) (periplasm) (rxn08812), EC 3.1.1.5
   H2O + 1-Acyl-sn-glycero-3-phosphoglycerol tetradec-7-enoyl ⇌ H+ + Glycerophosphoglycerol + tetradecenoate  (cytosol)
   Genes: (peg.3202) or (peg.493)

248. Lysophospholipase L1 (2-acylglycerophosphoglycerol, n-C14:0) (periplasm) (rxn08811), EC 3.1.1.5
   H2O + 1-Acyl-sn-glycero-3-phosphoglycerol tetradecanoyl ⇌ H+ + Glycerophosphoglycerol + Myristic acid  (cytosol)
   Genes: (peg.3202) or (peg.493)

249. Lysophospholipase L1 (2-acylglycerophosphoglycerol, n-C180) (periplasm) (rxn10370), EC 3.1.1.5
   H2O + 1-Acyl-sn-glycero-3-phosphoglycerol octadecanoyl ⇌ H+ + Glycerophosphoglycerol + ocdca_C18H35O2  (cytosol)
   Genes: (peg.3202) or (peg.493)

250. Lysophospholipase L1 (2-acylglycerophosphoglycerol, n-C18:0) (periplasm) (rxn08815), EC 3.1.1.5
   H2O + 1-Acyl-sn-glycero-3-phosphoglycerol octadecanoyl ⇌ H+ + ocdca + Glycerophosphoglycerol  (cytosol)
   Genes: (peg.3202) or (peg.493)

251. Octadecanoate transport via proton symport (rxn10161)
   H+ [extracellular] + ocdca [extracellular] ⇌ H+ [cytosol] + ocdca [cytosol]
   Genes: peg.2764

252. fatty-acid--CoA ligase (octadecanoate) (rxn09449), EC 6.2.1.3
   ATP + CoA + H+ + ocdca → PPi + AMP + strcoa  (cytosol)
   Genes: (peg.1823) or (peg.2719) or (peg.4301) or (peg.4585) or (peg.858)

253. Lysophospholipase L2 (2-acylglycerophosphoethanolamine, n-C18:0) (rxn08843), EC 3.1.1.5
   H2O + 2-Acyl-sn-glycero-3-phosphoethanolamine (n-C18:0) ⇌ H+ + Glycerophosphoethanolamine + ocdca  (cytosol)
   Genes: (peg.3202) or (peg.493)

254. Lysophospholipase L1 (2-acylglycerophosphoethanolamine, n-C14:0) (periplasm) (rxn08804), EC 3.1.1.5
   H2O + 1-Acyl-sn-glycero-3-phosphoethanolamine tetradecanoyl ⇌ H+ + Glycerophosphoethanolamine + Myristic acid  (cytosol)
   Genes: (peg.3202) or (peg.493)

255. Lysophospholipase L2 (2-acylglycerophosphoethanolamine, n-C14:0) (rxn08839), EC 3.1.1.5
   H2O + 2-Acyl-sn-glycero-3-phosphoethanolamine tetradecanoyl ⇌ H+ + Glycerophosphoethanolamine + Myristic acid  (cytosol)
   Genes: (peg.3202) or (peg.493)

256. fatty-acid--CoA ligase (tetradecanoate) (rxn05736), EC 6.2.1.3
   ATP + CoA + H+ + Myristic acid → PPi + AMP + Myristoyl-CoA  (cytosol)
   Genes: (peg.1823) or (peg.2719) or (peg.4301) or (peg.4585) or (peg.858)

257. Lysophospholipase L2 (2-acylglycerophosphoglycerol, n-C14:0) (rxn08846), EC 3.1.1.5
   H2O + 2-Acyl-sn-glycero-3-phosphoglycerol tetradecanoyl ⇌ H+ + Glycerophosphoglycerol + Myristic acid  (cytosol)
   Genes: (peg.3202) or (peg.493)

258. Lysophospholipase L2 (2-acylglycerophosphoglycerol, n-C18:0) (rxn08850), EC 3.1.1.5
   H2O + 2-Acyl-sn-glycero-3-phosphoglycerol octadecanoyl ⇌ H+ + ocdca + Glycerophosphoglycerol  (cytosol)
   Genes: (peg.3202) or (peg.493)

259. Phospholipase A1 (phosphatidylglycerol, n-C18:0) (periplasm) (rxn09142), EC 3.1.1.32
   H2O + Phosphatidylglycerol dioctadecanoyl ⇌ H+ + ocdca + 2-Acyl-sn-glycero-3-phosphoglycerol octadecanoyl  (cytosol)
   Genes: GAPFILLING

260. Tetradecanoate transport via proton symport (rxn10163)
   H+ [extracellular] + Myristic acid [extracellular] ⇌ H+ [cytosol] + Myristic acid [cytosol]
   Genes: peg.2764

261. fatty-acid--CoA ligase (hexadecenoate), peroxisomal (rxn09450), EC 6.2.1.3
   ATP + CoA + H+ + hexadecenoate → PPi + AMP + Hexadecenoyl-CoA  (cytosol)
   Genes: (peg.1823) or (peg.2719) or (peg.4301) or (peg.4585) or (peg.858)

262. fatty-acid--CoA ligase (octadecenoate) (rxn09448), EC 6.2.1.3
   ATP + CoA + H+ + octadecenoate → PPi + AMP + Octadecenoyl-CoA  (cytosol)
   Genes: (peg.1823) or (peg.2719) or (peg.4301) or (peg.4585) or (peg.858)

263. 4-methyl-3-oxo-hexanoyl-ACP:NADP+ oxidoreductase (rxn05360), EC 1.1.1.0
   NADPH + H+ + 4-methyl-3-oxo-hexanoyl-ACP ⇌ NADP + 4-methyl-3-hydroxy-hexanoyl-ACP  (cytosol)
   Genes: (peg.2331) or (peg.3981) or (peg.4754)

264. 4-methyl-3-hydroxy-hexanoyl-ACP hydro-lyase (rxn05361), EC 4.2.1.0
   4-methyl-3-hydroxy-hexanoyl-ACP ⇌ H2O + 4-methyl-trans-hex-2-enoyl-ACP  (cytosol)
   Genes: peg.1724

265. 4-methyl-trans-hex-2-enoyl-ACP:NADP+ oxidoreductase (A-specific) (rxn05362), EC 1.3.1.0
   NADPH + H+ + 4-methyl-trans-hex-2-enoyl-ACP → NADP + 4-methyl-hexanoyl-ACP  (cytosol)
   Genes: (peg.4670) or (peg.4956) or (peg.5178)

266. 4-methyl-hexanoyl-ACP:malonyl-[acyl-carrier-protein] C-acyltransferase (decarboxylating) (rxn05363), EC 2.3.1.0
   H+ + Malonyl-acyl-carrierprotein- + 4-methyl-hexanoyl-ACP → CO2 + ACP + 6-methyl-3-oxo-octanoyl-ACP  (cytosol)
   Genes: (peg.2333 and peg.2478) or (peg.2478 and peg.2645)

267. 6-methyl-3-oxo-octanoyl-ACP:NADP+ oxidoreductase (rxn05364), EC 1.1.1.0
   NADPH + H+ + 6-methyl-3-oxo-octanoyl-ACP ⇌ NADP + 6-methyl-3-hydroxy-octanoyl-ACP  (cytosol)
   Genes: (peg.2331) or (peg.3981) or (peg.4754)

268. 6-methyl-3-hydroxy-octanoyl-ACP hydro-lyase (rxn05365), EC 4.2.1.0
   6-methyl-3-hydroxy-octanoyl-ACP ⇌ H2O + 6-methyl-trans-oct-2-enoyl-ACP  (cytosol)
   Genes: peg.1724

269. 6-methyl-trans-oct-2-enoyl-ACP:NAD+ oxidoreductase (A-specific) (rxn05434), EC 1.3.1.0
   NADH + H+ + 6-methyl-trans-oct-2-enoyl-ACP → NAD + 6-methyl-octanoyl-ACP  (cytosol)
   Genes: (peg.1118) or (peg.916)

270. 6-methyl-octanoyl-ACP:malonyl-[acyl-carrier-protein] C-acyltransferase (decarboxylating) (rxn05367), EC 2.3.1.0
   H+ + Malonyl-acyl-carrierprotein- + 6-methyl-octanoyl-ACP → CO2 + ACP + 8-methyl-3-oxo-decanoyl-ACP  (cytosol)
   Genes: (peg.2333 and peg.2478) or (peg.2478 and peg.2645)

271. 8-methyl-3-oxo-decanoyl-ACP:NADP+ oxidoreductase (rxn05368), EC 1.1.1.0
   NADPH + H+ + 8-methyl-3-oxo-decanoyl-ACP ⇌ NADP + 8-methyl-3-hydroxy-decanoyl-ACP  (cytosol)
   Genes: (peg.2331) or (peg.3981) or (peg.4754)

272. 8-methyl-3-hydroxy-decanoyl-ACP hydro-lyase (rxn05369), EC 4.2.1.0
   8-methyl-3-hydroxy-decanoyl-ACP ⇌ H2O + 8-methyl-trans-dec-2-enoyl-ACP  (cytosol)
   Genes: peg.1724

273. 8-methyl-trans-dec-2-enoyl-ACP:NADP+ oxidoreductase (A-specific) (rxn05370), EC 1.3.1.0
   NADPH + H+ + 8-methyl-trans-dec-2-enoyl-ACP → NADP + 8-methyl-decanoyl-ACP  (cytosol)
   Genes: (peg.4670) or (peg.4956) or (peg.5178)

274. 8-methyl-decanoyl-ACP:malonyl-[acyl-carrier-protein] C-acyltransferase (decarboxylating) (rxn05371), EC 2.3.1.0
   H+ + Malonyl-acyl-carrierprotein- + 8-methyl-decanoyl-ACP → CO2 + ACP + 10-methyl-3-oxo-dodecanoyl-ACP  (cytosol)
   Genes: (peg.2333 and peg.2478) or (peg.2478 and peg.2645)

275. 10-methyl-3-oxo-dodecanoyl-ACP:NADP+ oxidoreductase (rxn05372), EC 1.1.1.0
   NADPH + H+ + 10-methyl-3-oxo-dodecanoyl-ACP ⇌ NADP + 10-methyl-3-hydroxy-dodecanoyl-ACP  (cytosol)
   Genes: (peg.2331) or (peg.3981) or (peg.4754)

276. 10-methyl-3-hydroxy-dodecanoyl-ACP hydro-lyase (rxn05373), EC 4.2.1.0
   10-methyl-3-hydroxy-dodecanoyl-ACP ⇌ H2O + 10-methyl-trans-dodec-2-enoyl-ACP  (cytosol)
   Genes: peg.1724

277. 10-methyl-trans-dodec-2-enoyl-ACP:NADP+ oxidoreductase (A-specific) (rxn05374), EC 1.3.1.0
   NADPH + H+ + 10-methyl-trans-dodec-2-enoyl-ACP → NADP + 10-methyl-dodecanoyl-ACP  (cytosol)
   Genes: (peg.4670) or (peg.4956) or (peg.5178)

278. 10-methyl-dodecanoyl-ACP:malonyl-[acyl-carrier-protein] C-acyltransferase (decarboxylating) (rxn05375), EC 2.3.1.0
   H+ + Malonyl-acyl-carrierprotein- + 10-methyl-dodecanoyl-ACP → CO2 + ACP + 12-methyl-3-oxo-tetra-decanoyl-ACP  (cytosol)
   Genes: (peg.2333 and peg.2478) or (peg.2478 and peg.2645)